acAMD-2_SEED_model (celawson87/reverseEcology): Histidine metabolism
Organism: an organism or community that the file does not name
9 reactions and 10 genes.
The model file names no subsystems; reactions are grouped by the subsystem or pathway that their identifiers have in BiGG, VMH, KEGG or MetaCyc, so a group may be only a fragment of its pathway.

1. Imidazole acetaldehyde:NAD+ oxidoreductase (rxn02853_c0), EC 1.2.1.3
   Imidazole acetaldehyde + H2O + NAD -> 2 H+ + NADH + 4-Imidazoleacetate  (cytosol_0)
   Genes: acAMD-2_CDS_849 or acAMD-2_CDS_744 or acAMD-2_CDS_740

2. Phosphoribosyl-ATP pyrophosphohydrolase (rxn02834_c0), EC 3.6.1.31
   H2O + Phosphoribosyl-ATP -> Phosphoribosyl-AMP + PPi  (cytosol_0)
   Genes: unknown gene and acAMD-2_CDS_286

3. 1-(5-phospho-D-ribosyl)-AMP 1,6-hydrolase (rxn02835_c0), EC 3.5.4.19
   H2O + Phosphoribosyl-AMP <-> phosphoribosylformiminoaicar-phosphate  (cytosol_0)
   Genes: unknown gene and acAMD-2_CDS_286

4. N-(5'-Phospho-D-ribosylformimino)-5-amino-1- (rxn03175_c0), EC 5.3.1.16
   phosphoribosylformiminoaicar-phosphate <-> phosphoribulosylformimino-AICAR-phosphate  (cytosol_0)
   Genes: acAMD-2_CDS_290

5. Imidazole-glycerol-3-phosphate synthase (rxn03135_c0), EC 2.4.2.-, 4.1.3.-, 4.3.2.10
   phosphoribulosylformimino-AICAR-phosphate + L-Glutamine -> H+ + AICAR + L-Glutamate + D-erythro-imidazol-glycerol-phosphate  (cytosol_0)
   Genes: acAMD-2_CDS_288 and acAMD-2_CDS_291

6. 5-Amino-2-oxopentanoate:2-oxoglutarate aminotransferase (rxn02320_c0), EC 2.6.1.9
   L-histidinol-phosphate + 2-Oxoglutarate <-> imidazole acetol-phosphate + L-Glutamate  (cytosol_0)
   Genes: acAMD-2_CDS_293 and unknown gene

7. D-erythro-1-(Imidazol-4-yl)glycerol 3-phosphate hydro-lyase (rxn02473_c0), EC 4.2.1.19
   D-erythro-imidazol-glycerol-phosphate -> imidazole acetol-phosphate + H2O  (cytosol_0)
   Genes: acAMD-2_CDS_292

8. L-Histidinol:NAD+ oxidoreductase (rxn02159_c0), EC 1.1.1.23
   L-Histidinol + NAD <-> L-Histidinal + H+ + NADH  (cytosol_0)
   Genes: acAMD-2_CDS_294

9. L-Histidinal:NAD+ oxidoreductase (rxn00863_c0), EC 1.1.1.23
   L-Histidinal + H2O + NAD -> 2 H+ + L-Histidine + NADH  (cytosol_0)
   Genes: acAMD-2_CDS_294